model (segrelab/GEM-mit1002): biotin biosynthesis I
Organism: an organism or community that the file does not name
9 reactions and 6 genes.
The model file names no subsystems; reactions are grouped by the subsystem or pathway that their identifiers have in BiGG, VMH, KEGG or MetaCyc, so a group may be only a fragment of its pathway.

reaction | equation | compartment | EC | gene rule | PMID
[c0] | S-Adenosyl-L-methionine + Malonyl-acyl-carrierprotein- <=> S-Adenosyl-homocysteine + Malonyl-acp-methyl-ester | cytosol | 2.1.1.197 | G_WP_049585904.1 [WP_049585904.1] | -
3-oxo-glutaryl-[acp] methyl ester synthase | H+ + Malonyl-acyl-carrierprotein- + Malonyl-acp-methyl-ester <=> CO2 + ACP + 3-Ketoglutaryl-ACP-methyl-ester | cytosol | - | fabB [WP_014949953.1] or fabF [WP_049588746.1] | -
3-oxo-glutaryl-[acp] methyl ester reductase | NADPH + H+ + 3-Ketoglutaryl-ACP-methyl-ester <=> NADP + 3-Hydroxyglutaryl-ACP-methyl-ester | cytosol | 1.1.1.100 | fabG [WP_014976326.1] | -
RXN-11477 | 3-Hydroxyglutaryl-ACP-methyl-ester => H2O + Enoylglutaryl-ACP-methyl-esters | cytosol | 4.2.1.59 | fabZ [WP_014948562.1] | -
RXN-11478.c | H+ + Enoylglutaryl-ACP-methyl-esters + NADH <=> Glutaryl-ACP-methyl-esters + NAD | cytosol | 1.3.1.9 | ter [WP_049586958.1] | -
RXN-11479 | H+ + Malonyl-acyl-carrierprotein- + Glutaryl-ACP-methyl-esters => CO2 + ACP + 3-Ketopimeloyl-ACP-methyl-esters | cytosol | 2.3.1.41 | fabB [WP_014949953.1] | -
3-oxo-pimeloyl-[acp] methyl ester reductase | NADPH + H+ + 3-Ketopimeloyl-ACP-methyl-esters <=> NADP + 3-hydroxypimeloyl-ACP-methyl-esters | cytosol | 1.1.1.100 | fabG [WP_014976326.1] | -
RXN-11481 | 3-hydroxypimeloyl-ACP-methyl-esters => H2O + Enoylpimeloyl-ACP-methyl-esters | cytosol | 4.2.1.59 | fabZ [WP_014948562.1] | -
RXN-11482.c | H+ + Enoylpimeloyl-ACP-methyl-esters + NADH <=> O-[S-(6-methoxycarbonylhexanoyl)pantetheine-4'-phosphoryl]-L-serine(1-) residue + NAD | cytosol | 1.3.1.9 | ter [WP_049586958.1] | -